EMBL GEMs Olsenella uli DSM 7084: Murein Biosynthesis
Organism: Olsenella uli DSM 7084
10 reactions and 4 genes.
The model file names no subsystems; reactions are grouped by the subsystem or pathway that their identifiers have in BiGG, VMH, KEGG or MetaCyc, so a group may be only a fragment of its pathway.

reaction | equation | compartment | EC | gene rule | PMID
Murein D,D-carboxypeptidase (murein5p3p) (periplasm) | H2O + Two linked disacharide pentapeptide and tripeptide murein units (uncrosslinked, middle of chain) => D-Alanine + Two linked disacharide tetrapeptide and tripeptide murein units (uncrosslinked, middle of chain) | periplasm | 3.4.16.4 | OLSU_RS04690 [WP_013251799_1] | -
Murein polymerizing transglycosylase | 2 Undecaprenyl-diphospho-N-acetylmuramoyl-(N-acetylglucosamine)-L-ala-D-glu-meso-2,6-diaminopimeloyl-D-ala-D-ala [cytosol] => 2 H+ [cytosol] + 2 Undecaprenyl diphosphate [cytosol] + Two linked disacharide pentapeptide murein units (uncrosslinked, middle of chain) [periplasm] | several | - | OLSU_RS02875 [WP_013251449_1] or OLSU_RS05540 [WP_013251965_1] | -
Murein crosslinking transpeptidase 1A:(A2pm->D-ala) (periplasm) | Two linked disacharide pentapeptide murein units (uncrosslinked, middle of chain) => D-Alanine + Two disacharide linked murein units, pentapeptide crosslinked tetrapeptide (A2pm->D-ala) (middle of chain) | periplasm | - | mrdA [WP_013251725_1] | -
Murein D,D-carboxypeptidase (murein5px4p) (periplasm) | H2O + Two disacharide linked murein units, pentapeptide crosslinked tetrapeptide (A2pm->D-ala) (middle of chain) => D-Alanine + Two disacharide linked murein units, tetrapeptide corsslinked tetrapeptide (A2pm->D-ala) (middle of chain) | periplasm | 3.4.16.4 | OLSU_RS04690 [WP_013251799_1] | -
Murein crosslinking transpeptidase 1B:(A2pm->A2pm) (periplasm) | Two linked disacharide pentapeptide murein units (uncrosslinked, middle of chain) => D-Alanyl-D-alanine + Two disacharide linked murein units, pentapeptide corsslinked tripeptide (A2pm->A2pm) (middle of chain) | periplasm | - | mrdA [WP_013251725_1] | -
Murein D,D-carboxypeptidase (murein5p5p) (periplasm) | H2O + Two linked disacharide pentapeptide murein units (uncrosslinked, middle of chain) => D-Alanine + Two linked disacharide pentapeptide and tetrapeptide murein units (uncrosslinked, middle of chain) | periplasm | 3.4.16.4 | OLSU_RS04690 [WP_013251799_1] | -
Murein D,D-carboxypeptidase (murein5p4p) (periplasm) | H2O + Two linked disacharide pentapeptide and tetrapeptide murein units (uncrosslinked, middle of chain) => D-Alanine + Two linked disacharide tetrapeptide murein units (uncrosslinked, middle of chain) | periplasm | 3.4.16.4 | OLSU_RS04690 [WP_013251799_1] | -
Murein polymerizing transglycosylase 2 (three linked units) | Undecaprenyl-diphospho-N-acetylmuramoyl-(N-acetylglucosamine)-L-ala-D-glu-meso-2,6-diaminopimeloyl-D-ala-D-ala [cytosol] + Two linked disacharide pentapeptide murein units (uncrosslinked, middle of chain) [periplasm] => H+ [cytosol] + Undecaprenyl diphosphate [cytosol] + Three linked disacharide pentapeptide murein units (uncrosslinked, middle of chain) [periplasm] | several | - | - | -
Murein crosslinking transpeptidase 1A:(A2pm->D-ala) (periplasm) | Three linked disacharide pentapeptide murein units (uncrosslinked, middle of chain) => 2 D-Alanine + Three disacharide linked murein units (pentapeptide crosslinked tetrapeptide (A2pm->D-ala) tetrapeptide corsslinked tetrapeptide (A2pm->D-ala)) (middle of chain) | periplasm | - | mrdA [WP_013251725_1] | -
Murein D,D-carboxypeptidase (murein5px4px4p) (periplasm) | H2O + Three disacharide linked murein units (pentapeptide crosslinked tetrapeptide (A2pm->D-ala) tetrapeptide corsslinked tetrapeptide (A2pm->D-ala)) (middle of chain) => D-Alanine + Three disacharide linked murein units (tetrapeptide crosslinked tetrapeptide (A2pm->D-ala) & tetrapeptide corsslinked tetrapeptide (A2pm->D-ala)) (middle of chain) | periplasm | 3.4.16.4 | OLSU_RS04690 [WP_013251799_1] | -

Genes: mrdA, OLSU_RS04690, OLSU_RS02875, OLSU_RS05540